Organism: Homo sapiens
Category: Metabolic

## Description
A triglyceride (TG, triacylglycerol, TAG, or triacylglyceride) is an ester derived from glycerol and three fatty acids. Triglycerides are the main constituents of body fat in humans and other animals, as well as vegetable fat. They are also present in the blood to enable the bidirectional transference of adipose fat and blood glucose from the liver, and are a major component of human skin oils. (Wikipedia) De novo biosynthesis of triglycerides is also known as the phosphatidic acid pathway, and it is mainly associated with the liver and adipose tissue. All membrane-localized enzymes are coloured dark green in the image. First, dihydroxyacetone phosphate (or glycerone phosphate) from glycolysis is used by the cytosolic enzyme glycerol-3-phosphate dehydrogenase [NAD(+)] to synthesize sn-glycerol 3-phosphate. Second, the mitochondrial outer membrane enzyme glycerol-3-phosphate acyltransferase esterifies an acyl-group to the sn-1 position of sn-glycerol 3-phosphate to form 1-acyl-sn-glycerol 3-phosphate (lysophosphatidic acid or LPA). The next three steps are localized to the endoplasmic reticulum membrane. The enzyme 1-acyl-sn-glycerol-3-phosphate acyltransferase converts LPA into phosphatidic acid (1,2-diacyl-sn-glycerol 3-phosphate) by esterifying an acyl-group to the sn-2 position of the glycerol backbone. Next, magnesium-dependent phosphatidate phosphatase catalyzes the conversion of phosphatidic acid into diacylglycerol. Last, the enzyme diacylglycerol O-acyltransferase synthesizes triacylglycerol from diacylglycerol and a fatty acyl-CoA.

## Reactions and transport
1. NADH + Dihydroxyacetone phosphate + Hydrogen Ion => NAD + Glycerol 3-phosphate; catalysed by Glycerol-3-phosphate dehydrogenase [NAD(+)], cytoplasmic (GPD1)
2. Isoeicosanoyl-CoA + Glycerol 3-phosphate => Coenzyme A + LPA(i-20:0/0:0); catalysed by Glycerol-3-phosphate acyltransferase 1, mitochondrial (GPAM)
3. LPA(i-20:0/0:0) + Isoheneicosanoyl-CoA => Coenzyme A + PA(i-20:0/i-21:0); catalysed by 1-acyl-sn-glycerol-3-phosphate acyltransferase alpha (AGPAT1)
4. PA(i-20:0/i-21:0) + Water => DG(i-20:0/i-21:0/0:0) + Phosphate; catalysed by Phosphatidate phosphatase LPIN1 (LPIN1)
5. Palmityl-CoA + DG(i-20:0/i-21:0/0:0) => Coenzyme A + TG(i-20:0/i-21:0/16:0); catalysed by Diacylglycerol O-acyltransferase 1 (DGAT1)

## Linked pathways
Glycolysis via Dihydroxyacetone phosphate

## Proteins
Glycerol-3-phosphate acyltransferase 1, mitochondrial (GPAM, Q9HCL2); Glycerol-3-phosphate dehydrogenase [NAD(+)], cytoplasmic (GPD1, P21695); 1-acyl-sn-glycerol-3-phosphate acyltransferase alpha (AGPAT1, Q99943); Diacylglycerol O-acyltransferase 1 (DGAT1, O75907); Phosphatidate phosphatase LPIN1 (LPIN1, Q14693)

## Metabolites
Coenzyme A; DG(i-20:0/i-21:0/0:0); Dihydroxyacetone phosphate; Glycerol 3-phosphate; Hydrogen Ion; Isoeicosanoyl-CoA; Isoheneicosanoyl-CoA; LPA(i-20:0/0:0); NAD; NADH; PA(i-20:0/i-21:0); Palmityl-CoA; Phosphate; TG(i-20:0/i-21:0/16:0); Water

## References
PMID 18238778, PMID 21873652, PMID 16214399, PMID 8944226, PMID 24549054, PMID 7772607, PMID 14702039, PMID 17974005

Pathway: De Novo Triacylglycerol Biosynthesis TG(i-20:0/i-21:0/16:0) (SMP0040626, PW041530)